ecModel (SysBioChalmers/EnzymeConstrained_humanModels): Galactose metabolism
Organism: Homo sapiens
53 reactions and 21 genes.

1. (arm)
   H2O + sucrose => pmet_HMR_4303  (extracellular)
   Genes: GAA or GANC

2. (No1)
   3.2873e-07 prot_P10253 + pmet_HMR_4303 => fructose + glucose  (extracellular)
   Genes: GAA

3. (No2)
   3.2873e-07 prot_Q8TET4 + pmet_HMR_4303 => fructose + glucose  (extracellular)
   Genes: GANC

4. (arm)
   galactosylglycerol + H2O => pmet_HMR_4416  (extracellular)
   Genes: GLA or GLB1 or RPL36A

5. (No1)
   pmet_HMR_4416 + 2.7778e-11 prot_P06280 => galactose + glycerol  (extracellular)
   Genes: GLA

6. (No2)
   pmet_HMR_4416 + 1.9069e-06 prot_P16278 => galactose + glycerol  (extracellular)
   Genes: GLB1

7. (No3)
   pmet_HMR_4416 + 2.7778e-11 prot_P83881 => galactose + glycerol  (extracellular)
   Genes: RPL36A

8. (arm)
   glucose + UDP-galactose => pmet_HMR_7674  (Golgi apparatus)
   Genes: B4GALT1 or B4GALT2

9. (No1)
   pmet_HMR_7674 [Golgi apparatus] + 5.4616e-08 prot_P15291 [extracellular] => H+ [Golgi apparatus] + lactose [Golgi apparatus] + UDP [Golgi apparatus]
   Genes: B4GALT1

10. (No2)
   pmet_HMR_7674 [Golgi apparatus] + 5.4616e-08 prot_O60909 [extracellular] => H+ [Golgi apparatus] + lactose [Golgi apparatus] + UDP [Golgi apparatus]
   Genes: B4GALT2

11. (No1)
   ATP [cytosol] + D-tagatose [cytosol] + 2.5025e-05 prot_P50053 [extracellular] => ADP [cytosol] + D-tagatose-6-phosphate [cytosol] + H+ [cytosol]
   Genes: KHK

12. (arm)
   D-tagatose-6-phosphate + ITP => pmet_HMR_4775  (cytosol)
   Genes: PFKP or PFKL or PFKM

13. (No1)
   7.7809e-07 prot_Q01813 [extracellular] + pmet_HMR_4775 [cytosol] => H+ [cytosol] + IDP [cytosol] + tagatose-1,6-bisphosphate [cytosol]
   Genes: PFKP

14. (reversible) (arm)
   H+ + IDP + tagatose-1,6-bisphosphate => pmet_HMR_4775_REV  (cytosol)
   Genes: PFKP or PFKL or PFKM

15. (reversible) (No1)
   7.7809e-07 prot_Q01813 [extracellular] + pmet_HMR_4775_REV [cytosol] => D-tagatose-6-phosphate [cytosol] + ITP [cytosol]
   Genes: PFKP

16. (arm)
   D-tagatose-6-phosphate => pmet_HMR_8762  (cytosol)
   Genes: ALDOC or ALDOA or LOC112694756

17. (No1)
   4.6529e-06 prot_P09972 [extracellular] + pmet_HMR_8762 [cytosol] => DHAP [cytosol] + glyceraldehyde [cytosol]
   Genes: ALDOC

18. (reversible) (arm)
   DHAP + glyceraldehyde => pmet_HMR_8762_REV  (cytosol)
   Genes: ALDOC or ALDOA or LOC112694756

19. (reversible) (No1)
   4.6529e-06 prot_P09972 [extracellular] + pmet_HMR_8762_REV [cytosol] => D-tagatose-6-phosphate [cytosol]
   Genes: ALDOC

20. (reversible) (arm)
   CTP + D-tagatose-6-phosphate => pmet_HMR_4774_REV  (cytosol)
   Genes: PFKP or PFKL or PFKM

21. (reversible) (No1)
   7.7809e-07 prot_Q01813 [extracellular] + pmet_HMR_4774_REV [cytosol] => CDP [cytosol] + H+ [cytosol] + tagatose-1,6-bisphosphate [cytosol]
   Genes: PFKP

22. (arm)
   CDP + H+ + tagatose-1,6-bisphosphate => pmet_HMR_4774  (cytosol)
   Genes: PFKP or PFKL or PFKM

23. (No1)
   7.7809e-07 prot_Q01813 [extracellular] + pmet_HMR_4774 [cytosol] => CTP [cytosol] + D-tagatose-6-phosphate [cytosol]
   Genes: PFKP

24. (No2)
   7.7809e-07 prot_P17858 [extracellular] + pmet_HMR_4774 [cytosol] => CTP [cytosol] + D-tagatose-6-phosphate [cytosol]
   Genes: PFKL

25. (No3)
   7.7809e-07 prot_P08237 [extracellular] + pmet_HMR_4774 [cytosol] => CTP [cytosol] + D-tagatose-6-phosphate [cytosol]
   Genes: PFKM

26. (reversible) (No2)
   7.7809e-07 prot_P17858 [extracellular] + pmet_HMR_4774_REV [cytosol] => CDP [cytosol] + H+ [cytosol] + tagatose-1,6-bisphosphate [cytosol]
   Genes: PFKL

27. (reversible) (No3)
   7.7809e-07 prot_P08237 [extracellular] + pmet_HMR_4774_REV [cytosol] => CDP [cytosol] + H+ [cytosol] + tagatose-1,6-bisphosphate [cytosol]
   Genes: PFKM

28. (reversible) (No2)
   4.6529e-06 prot_P04075 [extracellular] + pmet_HMR_8762_REV [cytosol] => D-tagatose-6-phosphate [cytosol]
   Genes: ALDOA

29. (No2)
   4.6529e-06 prot_P04075 [extracellular] + pmet_HMR_8762 [cytosol] => DHAP [cytosol] + glyceraldehyde [cytosol]
   Genes: ALDOA

30. (reversible) (No2)
   7.7809e-07 prot_P17858 [extracellular] + pmet_HMR_4775_REV [cytosol] => D-tagatose-6-phosphate [cytosol] + ITP [cytosol]
   Genes: PFKL

31. (reversible) (No3)
   7.7809e-07 prot_P08237 [extracellular] + pmet_HMR_4775_REV [cytosol] => D-tagatose-6-phosphate [cytosol] + ITP [cytosol]
   Genes: PFKM

32. (No2)
   7.7809e-07 prot_P17858 [extracellular] + pmet_HMR_4775 [cytosol] => H+ [cytosol] + IDP [cytosol] + tagatose-1,6-bisphosphate [cytosol]
   Genes: PFKL

33. (No3)
   7.7809e-07 prot_P08237 [extracellular] + pmet_HMR_4775 [cytosol] => H+ [cytosol] + IDP [cytosol] + tagatose-1,6-bisphosphate [cytosol]
   Genes: PFKM

34. Ketohexokinase (D-Tagatose) (No1)
   ATP [cytosol] + D-tagatose [cytosol] + 2.5025e-05 prot_P50053 [extracellular] => ADP [cytosol] + H+ [cytosol] + D-Tagatose 1-Phosphate [cytosol]
   Genes: KHK

35. (No1)
   glucose-1-phosphate [cytosol] + H+ [cytosol] + UTP [cytosol] + 2.9728e-06 prot_Q16851 [extracellular] => PPi [cytosol] + UDP-glucose [cytosol]
   Genes: UGP2

36. (No1)
   galactose-1-phosphate [cytosol] + UDP-glucose [cytosol] + 2.8345e-06 prot_P07902 [extracellular] => glucose-1-phosphate [cytosol] + UDP-galactose [cytosol]
   Genes: GALT

37. (No1)
   glucose-1-phosphate [cytosol] + UDP-galactose [cytosol] + 9.8155e-07 prot_P07902 [extracellular] => alpha-D-galactose-1-phosphate [cytosol] + UDP-glucose [cytosol]
   Genes: GALT

38. (No1)
   alpha-D-galactose-1-phosphate [cytosol] + H+ [cytosol] + UTP [cytosol] + 2.8345e-06 prot_P07902 [extracellular] => PPi [cytosol] + UDP-galactose [cytosol]
   Genes: GALT

39. (No1)
   UDP-galactose [cytosol] + 4.4587e-09 prot_Q14376 [extracellular] => UDP-glucose [cytosol]
   Genes: GALE

40. (reversible) (No1)
   UDP-glucose [cytosol] + 4.4587e-09 prot_Q14376 [extracellular] => UDP-galactose [cytosol]
   Genes: GALE

41. (reversible) (No1)
   alpha-D-galactose-1-phosphate [cytosol] + UDP-glucose [cytosol] + 2.8345e-06 prot_P07902 [extracellular] => glucose-1-phosphate [cytosol] + UDP-galactose [cytosol]
   Genes: GALT

42. (arm)
   ATP + galactose => pmet_HMR_4130  (cytosol)
   Genes: GALK1 or GALK2

43. (No1)
   pmet_HMR_4130 [cytosol] + 3.1928e-05 prot_P51570 [extracellular] => ADP [cytosol] + alpha-D-galactose-1-phosphate [cytosol] + H+ [cytosol]
   Genes: GALK1

44. (No2)
   pmet_HMR_4130 [cytosol] + 0.00011111 prot_Q01415 [extracellular] => ADP [cytosol] + alpha-D-galactose-1-phosphate [cytosol] + H+ [cytosol]
   Genes: GALK2

45. (arm)
   ATP + galactose => pmet_HMR_4414  (cytosol)
   Genes: GALK1 or GALK2

46. (No1)
   3.1928e-05 prot_P51570 [extracellular] + pmet_HMR_4414 [cytosol] => ADP [cytosol] + galactose-1-phosphate [cytosol] + H+ [cytosol]
   Genes: GALK1

47. (No2)
   0.00011111 prot_Q01415 [extracellular] + pmet_HMR_4414 [cytosol] => ADP [cytosol] + galactose-1-phosphate [cytosol] + H+ [cytosol]
   Genes: GALK2

48. (arm)
   galactose + H+ + NADPH => pmet_HMR_8766  (cytosol)
   Genes: AKR1B1 or AKR1B10

49. (No1)
   pmet_HMR_8766 [cytosol] + 1.9425e-06 prot_P15121 [extracellular] => galactitol [cytosol] + NADP+ [cytosol]
   Genes: AKR1B1

50. (reversible) (arm)
   galactitol + NADP+ => pmet_HMR_8766_REV  (cytosol)
   Genes: AKR1B1 or AKR1B10

51. (reversible) (No1)
   1.9425e-06 prot_P15121 [extracellular] + pmet_HMR_8766_REV [cytosol] => galactose [cytosol] + H+ [cytosol] + NADPH [cytosol]
   Genes: AKR1B1

52. (reversible) (No2)
   1.1067e-06 prot_O60218 [extracellular] + pmet_HMR_8766_REV [cytosol] => galactose [cytosol] + H+ [cytosol] + NADPH [cytosol]
   Genes: AKR1B10

53. (No2)
   pmet_HMR_8766 [cytosol] + 1.5518e-06 prot_O60218 [extracellular] => galactitol [cytosol] + NADP+ [cytosol]
   Genes: AKR1B10

Genes: UGP2, GALE, GALK1, GALK2, GALT, GAA, GANC, GLA, GLB1, RPL36A, PFKP, PFKL, PFKM, B4GALT1, B4GALT2, KHK, ALDOC, ALDOA, LOC112694756, AKR1B1, AKR1B10